AGORA2 Campylobacter coli 84 2: Valine, leucine, and isoleucine metabolism
Organism: Campylobacter coli 84 2
24 reactions and 16 genes.

1. dihydroxy-acid dehydratase (2,3-dihydroxy-3-methylbutanoate) (DHAD1), EC 4.2.1.9
   (R)-2,3-Dihydroxy-3-methylbutanoate -> 3-methyl-2-oxobutanoate + Water  (cytosol)
   Genes: 887287.3.1029.peg
   MetaNetX MNXR68691

2. 3-methyl-2-oxobutanoate synthase (3MOBS), EC 2.3.3.13, 4.1.3.12
   3-Carboxy-3-hydroxy-4-methylpentanoate + Coenzyme A + proton <-> 3-methyl-2-oxobutanoate + Acetyl-CoA + Water  (cytosol)
   Genes: 887287.3.1001.peg
   MetaNetX MNXR3135

3. Valine Transaminase (VALTA), EC 2.6.1.42, 2.6.1.6
   2-Oxoglutarate + L-valine <-> 3-methyl-2-oxobutanoate + L-glutamate  (cytosol)
   Genes: 887287.3.749_18.peg
   KEGG R01214; MetaNetX MNXR96230

4. Isoleucine Transaminase (ILETA), EC 2.6.1.42
   2-Oxoglutarate + L-isoleucine <-> 3-methyl-2-oxopentanoate + L-glutamate  (cytosol)
   Genes: 887287.3.749_18.peg
   Rhea 24804; KEGG R02199; MetaNetX MNXR96228

5. 2-oxoisovalerate dehydrogenase (acylating; 3-methyl-2-oxopentanoate) (OIVD3), EC 1.2.1.25
   3-methyl-2-oxopentanoate + Coenzyme A + Nicotinamide adenine dinucleotide -> 2-methylbutanoyl-CoA(4-) + Carbon dioxide + Nicotinamide adenine dinucleotide - reduced  (cytosol)
   MetaNetX MNXR79602

6. Leucine Transaminase (LEUTA), EC 2.6.1.42, 2.6.1.6, 2.6.1.67
   2-Oxoglutarate + L-leucine <-> 4-methyl-2-oxopentanoate + L-glutamate  (cytosol)
   Genes: 887287.3.749_18.peg
   Rhea 18324; KEGG R01090; MetaNetX MNXR96229

7. 2-oxoisovalerate dehydrogenase (acylating; 4-methyl-2-oxopentaoate) (OIVD1r), EC 1.2.1.25
   4-methyl-2-oxopentanoate + Coenzyme A + Nicotinamide adenine dinucleotide <-> Carbon dioxide + Isovaleryl-CoA + Nicotinamide adenine dinucleotide - reduced  (cytosol)
   MetaNetX MNXR3955

8. 3 hydroxyisobutyrate dehydrogenase (HIBD), EC 1.1.1.31
   3-hydroxy-2-methylpropanoate + Nicotinamide adenine dinucleotide -> 2-methyl-3-oxopropanoate + proton + Nicotinamide adenine dinucleotide - reduced  (cytosol)
   Genes: WP_002782231.1
   MetaNetX MNXR2960

9. (2R,3S)-3-methylmalate:NAD+ oxidoreductase (IPMD2)
   D-erythro-3-Methylmalate + Nicotinamide adenine dinucleotide -> 2-Oxobutanoate + Carbon dioxide + Nicotinamide adenine dinucleotide - reduced  (cytosol)
   Genes: 887287.3.1000.peg

10. (S)-2-Aceto-2-hydroxybutanoate pyruvate-lyase (carboxylating) (ACHBPL), EC 2.2.1.6
   2-Oxobutanoate + Hydroxy ethyl Thiamin diphosphate <-> (S)-2-Aceto-2-hydroxybutanoate + Thiamine diphosphate  (cytosol)
   Genes: 887287.3.1360_7.peg or 887287.3.1361_6.peg
   MetaNetX MNXR79679

11. (S)-2-Aceto-2-hydroxybutanoate isomerase (2AHBUTI), EC 1.1.1.86, 5.4.99.3
   (S)-2-Aceto-2-hydroxybutanoate <-> (R)-3-Hydroxy-3-methyl-2-oxopentanoate  (cytosol)
   Genes: (CCO12_RS03860 or ilvC) or (ilvC or CCO12_RS03860)
   MetaNetX MNXR76597

12. (R)-2,3-Dihydroxy-3-methylpentanoate:NADP+ oxidoreductase (23DHMPO), EC 1.1.1.86
   (R)-2,3-Dihydroxy-3-methylpentanoate + Nicotinamide adenine dinucleotide phosphate <-> (R)-3-Hydroxy-3-methyl-2-oxopentanoate + proton + Nicotinamide adenine dinucleotide phosphate - reduced  (cytosol)
   Genes: (CCO12_RS03860 or ilvC) or (ilvC or CCO12_RS03860)
   MetaNetX MNXR83171

13. ketol-acid reductoisomerase (2-Acetolactate) (KARA2), EC 1.1.1.86
   (S)-2-Aceto-2-hydroxybutanoate + proton + Nicotinamide adenine dinucleotide phosphate - reduced <-> (R)-2,3-Dihydroxy-3-methylpentanoate + Nicotinamide adenine dinucleotide phosphate  (cytosol)
   Genes: 887287.3.899.peg

14. Dihydroxy-acid dehydratase (2,3-dihydroxy-3-methylpentanoate) (DHAD2), EC 4.2.1.9
   (R)-2,3-Dihydroxy-3-methylpentanoate -> 3-methyl-2-oxopentanoate + Water  (cytosol)
   Genes: 887287.3.1029.peg
   MetaNetX MNXR79704

15. pyruvatethiamin diphosphate acetaldehydetransferase (ACLS_a), EC 2.2.1.6
   proton + Pyruvate + Thiamine diphosphate -> Carbon dioxide + Hydroxy ethyl Thiamin diphosphate  (cytosol)
   Genes: (CCO12_RS01570 and (ilvN or CCO12_RS01575)) or FOC43_RS01170
   MetaNetX MNXR73600

16. 2-Acetolactate pyruvate-lyase (carboxylating) (ACLS_b), EC 2.2.1.6
   (S)-2-Acetolactate + Thiamine diphosphate <-> Hydroxy ethyl Thiamin diphosphate + Pyruvate  (cytosol)
   Genes: 887287.3.1360_7.peg or 887287.3.1361_6.peg
   MetaNetX MNXR70454

17. acetolactate synthase (ACLS), EC 2.2.1.6
   proton + 2 Pyruvate -> (S)-2-Acetolactate + Carbon dioxide  (cytosol)
   Genes: FOC43_RS01170
   MetaNetX MNXR68259

18. (S)-2-Acetolactate isomerase (ALACI), EC 5.4.99.3, 1.1.1.86
   (S)-2-Acetolactate <-> 2-Oxo-3-hydroxyisovalerate  (cytosol)
   Genes: 887287.3.899.peg
   MetaNetX MNXR74397

19. ketol-acid reductoisomerase (2,3-dihydroxy-3-methylbutanoate) (KARA3), EC 1.1.1.86
   (R)-2,3-Dihydroxy-3-methylbutanoate + Nicotinamide adenine dinucleotide phosphate <-> 2-Oxo-3-hydroxyisovalerate + proton + Nicotinamide adenine dinucleotide phosphate - reduced  (cytosol)
   Genes: 887287.3.899.peg
   MetaNetX MNXR74267

20. ketol-acid reductoisomerase (2,3-dihydroxy-3-methylbutanoate) (KARA1), EC 1.1.1.86
   (R)-2,3-Dihydroxy-3-methylbutanoate + Nicotinamide adenine dinucleotide phosphate <-> (S)-2-Acetolactate + proton + Nicotinamide adenine dinucleotide phosphate - reduced  (cytosol)
   Genes: 887287.3.899.peg
   MetaNetX MNXR69294

21. 3-isopropylmalate dehydrogenase (EC 1.1.1.85) (IPMDr)
   3-Carboxy-2-hydroxy-4-methylpentanoate + Nicotinamide adenine dinucleotide <-> 3-Carboxy-4-methyl-2-oxopentanoate + proton + Nicotinamide adenine dinucleotide - reduced  (cytosol)
   Genes: 887287.3.1000.peg
   MetaNetX MNXR3132

22. 2-Oxo-4-methyl-3-carboxypentanoate decarboxylation (OMCDC), EC 1.1.1.85
   3-Carboxy-4-methyl-2-oxopentanoate + proton -> 4-methyl-2-oxopentanoate + Carbon dioxide  (cytosol)
   MetaNetX MNXR3962

23. 3-isopropylmalate dehydratase (IPPMIa), EC 4.2.1.33
   3-Carboxy-2-hydroxy-4-methylpentanoate <-> 2-Isopropylmaleate + Water  (cytosol)
   Genes: 887287.3.998_16.peg or 887287.3.999_15.peg
   MetaNetX MNXR3134

24. 2-isopropylmalate hydratase (IPPMIb), EC 4.2.1.33
   2-Isopropylmaleate + Water <-> 3-Carboxy-3-hydroxy-4-methylpentanoate  (cytosol)
   Genes: 887287.3.998_16.peg or 887287.3.999_15.peg
   MetaNetX MNXR3133